100 (emmaatlls/git_repository_emma): Citric Acid Cycle
Organism: an organism or community that the file does not name
17 reactions and 16 genes.
The model file names no subsystems; reactions are grouped by the subsystem or pathway that their identifiers have in BiGG, VMH, KEGG or MetaCyc, so a group may be only a fragment of its pathway.

reaction | equation | compartment | EC | gene rule | PMID
Oxoglutarate dehydrogenase (dihydrolipoamide S-succinyltransferase) | CoA + S Succinyldihydrolipoamide → Dihydrolipoamide + Succinyl-CoA | cytosol | 2.3.1.61 | DNMBOK_00757 | -
Succinyl-CoA synthetase (ADP-forming) | ATP + CoA + Succinate ⇌ ADP + Phosphate + Succinyl-CoA | cytosol | 6.2.1.5 | DNMBOK_03039 or (DNMBOK_01816 and DNMBOK_03039) | -
FRD | FADH2 + Fumarate → FAD + Succinate | cytosol | 1.3.5.1 | DNMBOK_00908 | -
Fumarate reductase | 2-Demethylmenaquinol 8 + Fumarate → 2-Demethylmenaquinone 8 + Succinate | cytosol | 1.3.99.1 | DNMBOK_00908 | -
Fumarase | Fumarate + H2O ⇌ L-Malate | cytosol | 4.2.1.2 | DNMBOK_00410 or DNMBOK_04251 | -
Malate dehydrogenase | L-Malate + NAD+ ⇌ H+ + NADH + Oxaloacetate | cytosol | 1.1.1.299, 1.1.1.37 | DNMBOK_01910 | -
Citrate synthase | Acetyl-CoA + H2O + Oxaloacetate → Citrate + CoA + H+ | cytosol | 2.3.3.1, 2.3.3.16, 2.3.3.3 | DNMBOK_05008 | -
Aconitate hydratase | Citrate ⇌ Isocitrate | cytosol | 4.2.1.3 | DNMBOK_01575 or DNMBOK_01576 | -
Aconitase (half-reaction B, Isocitrate hydro-lyase) | Cis-Aconitate + H2O ⇌ Isocitrate | cytosol | 4.2.1.3 | DNMBOK_01575 | -
Isocitrate dehydrogenase (NADP) | Isocitrate + NADP+ ⇌ 2-Oxoglutarate + CO2 + NADPH | cytosol | 1.1.1.42 | DNMBOK_01832 | -
2-Oxogluterate dehydrogenase | 2-Oxoglutarate + CoA + NAD+ → CO2 + NADH + Succinyl-CoA | cytosol | 1.2.1.52, 1.2.4.2, 1.8.1.4, 2.3.1.61 | DNMBOK_00758 or (DNMBOK_00757 and DNMBOK_00758) or (DNMBOK_00757 and DNMBOK_00758 and DNMBOK_01780) | -
2 oxoglutarate decarboxylase | 2-Oxoglutarate + H+ → CO2 + Succinic semialdehyde | cytosol | 4.1.1.71 | DNMBOK_03161 | -
Aconitase (half-reaction A, Citrate hydro-lyase) | Citrate ⇌ Cis-Aconitate + H2O | cytosol | 4.2.1.3 | DNMBOK_01575 | -
Malate dehydrogenase (ubiquinone 8 as acceptor) | L-Malate + Ubiquinone-8 → Oxaloacetate + Ubiquinol-8 | cytosol | - | DNMBOK_02195 | -
Malate dehydrogenase (menaquinone 8 as acceptor) | L-Malate + Menaquinone 8 → Menaquinol 8 + Oxaloacetate | cytosol | - | DNMBOK_02195 | -
Fumarate reductase | Fumarate + Menaquinol 8 → Menaquinone 8 + Succinate | cytosol | - | DNMBOK_00908 | -
Succinate dehydrogenase | FADH2 + Fumarate → FAD + Succinate | cytosol | 1.3.5.1 | DNMBOK_00908 or DNMBOK_01836 | -

Genes: DNMBOK_01575, DNMBOK_01576, DNMBOK_00758, DNMBOK_00757, DNMBOK_01780, DNMBOK_05008, DNMBOK_00908, DNMBOK_00410, DNMBOK_04251, DNMBOK_01832, DNMBOK_01910, DNMBOK_02195, DNMBOK_03161, DNMBOK_01836, DNMBOK_03039, DNMBOK_01816